# Carbon metabolism - Cellulomonas palmilytica
KEGG pathway cpal01200
Organism: Cellulomonas palmilytica (Prokaryotes > Bacteria > Actinomycetota > Cellulomonas)
Projected from a reference pathway through KEGG orthologs, so not all of it need apply to this organism.
Class: Pathway map

[Pentose phosphate pathway (Pentose phosphate cycle) (module M00004, complete in this genome)]
(1) beta-D-Glucose 6-phosphate => D-Glucono-1,5-lactone 6-phosphate. beta-D-Glucose 6-phosphate + NADP+ <=> D-Glucono-1,5-lactone 6-phosphate + NADPH + H+ (R02736, EC 1.1.1.363, 1.1.1.49). Catalysed by glucose-6-phosphate 1-dehydrogenase: F1D97_11800. Alternatively: beta-D-Glucose 6-phosphate + NAD+ <=> D-Glucono-1,5-lactone 6-phosphate + NADH + H+ (R10907, EC 1.1.1.363). Catalysed by glucose-6-phosphate 1-dehydrogenase: F1D97_11800.
(2) D-Glucono-1,5-lactone 6-phosphate => 6-Phospho-D-gluconate. D-Glucono-1,5-lactone 6-phosphate + H2O <=> 6-Phospho-D-gluconate (R02035, EC 3.1.1.31). Catalysed by 6-phosphogluconolactonase: pgl (F1D97_11810).
(3) 6-Phospho-D-gluconate => D-Ribulose 5-phosphate. 6-Phospho-D-gluconate + NADP+ <=> D-Ribulose 5-phosphate + CO2 + NADPH + H+ (R01528, EC 1.1.1.44). Catalysed by 6-phosphogluconate dehydrogenase: gnd (F1D97_03320), gndA (F1D97_12490). Alternatively: 6-Phospho-D-gluconate + NAD+ <=> D-Ribulose 5-phosphate + CO2 + NADH + H+ (R10221, EC 1.1.1.343). Catalysed by 6-phosphogluconate dehydrogenase: gnd, gndA.
(4) D-Ribulose 5-phosphate <=> D-Xylulose 5-phosphate (R01529, EC 5.1.3.1). Catalysed by ribulose-phosphate 3-epimerase: rpe (F1D97_11345).
(5) From the product of step 3: D-Ribulose 5-phosphate <=> D-Ribose 5-phosphate. D-Ribose 5-phosphate <=> D-Ribulose 5-phosphate (R01056, EC 5.3.1.6). Catalysed by ribose 5-phosphate isomerase B: F1D97_09230.
(6) D-Ribose 5-phosphate + D-Xylulose 5-phosphate <=> Sedoheptulose 7-phosphate + D-Glyceraldehyde 3-phosphate. Sedoheptulose 7-phosphate + D-Glyceraldehyde 3-phosphate <=> D-Ribose 5-phosphate + D-Xylulose 5-phosphate (R01641, EC 2.2.1.1). Catalysed by transketolase: F1D97_11790.
(7) Sedoheptulose 7-phosphate + D-Glyceraldehyde 3-phosphate <=> D-Erythrose 4-phosphate + D-Fructose 6-phosphate (R08575, EC 2.2.1.2). Catalysed by transaldolase: tal (F1D97_11795).
(8) D-Erythrose 4-phosphate + D-Xylulose 5-phosphate <=> D-Fructose 6-phosphate + D-Glyceraldehyde 3-phosphate. D-Fructose 6-phosphate + D-Glyceraldehyde 3-phosphate <=> D-Erythrose 4-phosphate + D-Xylulose 5-phosphate (R01067, EC 2.2.1.1). Catalysed by transketolase: F1D97_11790.
(9) D-Fructose 6-phosphate <=> alpha-D-Glucose 6-phosphate. alpha-D-Glucose 6-phosphate <=> D-Fructose 6-phosphate (R13199, EC 5.3.1.9). Catalysed by glucose-6-phosphate isomerase: pgi (F1D97_08930).
(10) alpha-D-Glucose 6-phosphate <=> beta-D-Glucose 6-phosphate (R02739, EC 5.3.1.9). Catalysed by glucose-6-phosphate isomerase: pgi.

[Glycolysis (Embden-Meyerhof pathway), glucose => pyruvate (module M00001, complete in this genome)]
(1) alpha-D-Glucose => alpha-D-Glucose 6-phosphate. ATP + alpha-D-Glucose <=> ADP + alpha-D-Glucose 6-phosphate (R01786, EC 2.7.1.2). Catalysed by glucokinase: F1D97_04440, F1D97_08960, F1D97_12785. Alternatively: Polyphosphate + alpha-D-Glucose <=> Polyphosphate + alpha-D-Glucose 6-phosphate (R02189, EC 2.7.1.63). Catalysed by polyphosphate glucokinase: F1D97_13155, F1D97_16095.
(2) alpha-D-Glucose 6-phosphate <=> D-Fructose 6-phosphate. Reaction R13199 (pgi), as in step 9 of module M00004.
(3) D-Fructose 6-phosphate => D-Fructose 1,6-bisphosphate. ATP + D-Fructose 6-phosphate <=> ADP + D-Fructose 1,6-bisphosphate (R00756, EC 2.7.1.11). Catalysed by ATP-dependent phosphofructokinase / diphosphate-dependent phosphofructokinase: F1D97_11935.
(4) D-Fructose 1,6-bisphosphate <=> Glycerone phosphate + D-Glyceraldehyde 3-phosphate (R01068, EC 4.1.2.13). Catalysed by fructose-bisphosphate aldolase, class II: fbaA (F1D97_00565).
(5) Glycerone phosphate <=> D-Glyceraldehyde 3-phosphate. D-Glyceraldehyde 3-phosphate <=> Glycerone phosphate (R01015, EC 5.3.1.1). Catalysed by triosephosphate isomerase (TIM): F1D97_11830.
(6) D-Glyceraldehyde 3-phosphate <=> 3-Phospho-D-glyceroyl phosphate. D-Glyceraldehyde 3-phosphate + Orthophosphate + NAD+ <=> 3-Phospho-D-glyceroyl phosphate + NADH + H+ (R01061, EC 1.2.1.12). Catalysed by glyceraldehyde 3-phosphate dehydrogenase (phosphorylating): gap (F1D97_11840).
(7) 3-Phospho-D-glyceroyl phosphate <=> 3-Phospho-D-glycerate. ATP + 3-Phospho-D-glycerate <=> ADP + 3-Phospho-D-glyceroyl phosphate (R01512, EC 2.7.2.3). Catalysed by phosphoglycerate kinase: F1D97_11835.
(8) 3-Phospho-D-glycerate <=> 2-Phospho-D-glycerate. 2-Phospho-D-glycerate <=> 3-Phospho-D-glycerate (R01518, EC 5.4.2.11). Catalysed by 2,3-bisphosphoglycerate-dependent phosphoglycerate mutase: F1D97_05480.
(9) 2-Phospho-D-glycerate <=> Phosphoenolpyruvate. 2-Phospho-D-glycerate <=> Phosphoenolpyruvate + H2O (R00658, EC 4.2.1.11). Catalysed by enolase 1/2/3: eno (F1D97_06860).
(10) Phosphoenolpyruvate => Pyruvate. ATP + Pyruvate <=> ADP + Phosphoenolpyruvate (R00200, EC 2.7.1.40). Catalysed by pyruvate kinase: pyk (F1D97_11125).

[Citrate cycle (TCA cycle, Krebs cycle) (module M00009, complete in this genome)]
(1) Acetyl-CoA + Oxaloacetate <=> Citrate. Citrate + CoA <=> Acetyl-CoA + H2O + Oxaloacetate (R00351, EC 2.3.3.1). Catalysed by citrate synthase: F1D97_07245.
(2) Citrate => Isocitrate. Citrate <=> cis-Aconitate + H2O (R01325, EC 4.2.1.3). Catalysed by aconitate hydratase A / 2-methylisocitrate dehydratase: acnA (F1D97_12595). Then: Isocitrate <=> cis-Aconitate + H2O (R01900, EC 4.2.1.3). Catalysed by aconitate hydratase A / 2-methylisocitrate dehydratase: acnA. Alternatively: Citrate <=> Isocitrate (R01324, EC 4.2.1.3). Catalysed by aconitate hydratase A / 2-methylisocitrate dehydratase: acnA.
(3) Isocitrate => 2-Oxoglutarate. Isocitrate + NADP+ <=> Oxalosuccinate + NADPH + H+ (R01899, EC 1.1.1.42). Catalysed by isocitrate dehydrogenase: F1D97_15580. Then: Oxalosuccinate <=> 2-Oxoglutarate + CO2 (R00268, EC 1.1.1.42). Catalysed by isocitrate dehydrogenase: F1D97_15580. Alternatively: Isocitrate + NADP+ <=> 2-Oxoglutarate + CO2 + NADPH + H+ (R00267, EC 1.1.1.42). Catalysed by isocitrate dehydrogenase: F1D97_15580.
(4) 2-Oxoglutarate + Enzyme N6-(lipoyl)lysine => [Dihydrolipoyllysine-residue succinyltransferase] S-succinyldihydrolipoyllysine. 2-Oxoglutarate + Thiamin diphosphate <=> 3-Carboxy-1-hydroxypropyl-ThPP + CO2 (R00621, EC 1.2.4.2). Catalysed by multifunctional 2-oxoglutarate metabolism enzyme: F1D97_08450. Then: 3-Carboxy-1-hydroxypropyl-ThPP + Enzyme N6-(lipoyl)lysine <=> [Dihydrolipoyllysine-residue succinyltransferase] S-succinyldihydrolipoyllysine + Thiamin diphosphate (R03316, EC 1.2.4.2). Catalysed by multifunctional 2-oxoglutarate metabolism enzyme: F1D97_08450. Alternatively: 2-Oxoglutarate + Enzyme N6-(lipoyl)lysine <=> [Dihydrolipoyllysine-residue succinyltransferase] S-succinyldihydrolipoyllysine + CO2 (R01700, EC 1.2.4.2). Catalysed by multifunctional 2-oxoglutarate metabolism enzyme: F1D97_08450.
(5) [Dihydrolipoyllysine-residue succinyltransferase] S-succinyldihydrolipoyllysine => Succinyl-CoA + Enzyme N6-(dihydrolipoyl)lysine. Succinyl-CoA + Enzyme N6-(dihydrolipoyl)lysine <=> CoA + [Dihydrolipoyllysine-residue succinyltransferase] S-succinyldihydrolipoyllysine (R02570, EC 2.3.1.61). Catalysed by multifunctional 2-oxoglutarate metabolism enzyme: F1D97_08450.
(6) Enzyme N6-(dihydrolipoyl)lysine => Enzyme N6-(lipoyl)lysine. Enzyme N6-(dihydrolipoyl)lysine + NAD+ <=> Enzyme N6-(lipoyl)lysine + NADH + H+ (R07618, EC 1.8.1.4). Catalysed by dihydrolipoyl dehydrogenase: lpdA (F1D97_12950).
(7) Succinyl-CoA <=> Succinate. ATP + Succinate + CoA <=> ADP + Orthophosphate + Succinyl-CoA (R00405, EC 6.2.1.5). Catalysed by succinyl-CoA synthetase alpha subunit: sucD (F1D97_15615); succinyl-CoA synthetase beta subunit: sucC (F1D97_15620).
(8) Succinate <=> Fumarate. Quinone + Succinate <=> Hydroquinone + Fumarate (R02164, EC 1.3.5.1). Catalysed by succinate dehydrogenase flavoprotein subunit: F1D97_00740, F1D97_07345; succinate dehydrogenase iron-sulfur subunit: F1D97_07340; succinate dehydrogenase cytochrome b subunit: sdhC (F1D97_07355); succinate dehydrogenase membrane anchor subunit: F1D97_07350.
(9) Fumarate <=> (S)-Malate. (S)-Malate <=> Fumarate + H2O (R01082, EC 4.2.1.2). Catalysed by fumarate hydratase, class II: F1D97_07030.
(10) (S)-Malate => Oxaloacetate. (S)-Malate + NAD+ <=> Oxaloacetate + NADH + H+ (R00342, EC 1.1.1.37). Catalysed by malate dehydrogenase: F1D97_10905, F1D97_15555. Alternatively: (S)-Malate + Quinone <=> Oxaloacetate + Hydroquinone (R00361, EC 1.1.5.4). Catalysed by malate dehydrogenase (quinone): mqo (F1D97_11640).

[Glyoxylate cycle (module M00012, complete in this genome)]
(1) Acetyl-CoA + Oxaloacetate <=> Citrate. Reaction R00351 (F1D97_07245), as in step 1 of module M00009.
(2) Citrate => cis-Aconitate. Reaction R01325 (acnA), as in step 2 of module M00009.
(3) cis-Aconitate => Isocitrate. Reaction R01900 (acnA), as in step 2 of module M00009.
(4) Isocitrate => Glyoxylate. Isocitrate <=> Succinate + Glyoxylate (R00479, EC 4.1.3.1). Catalysed by isocitrate/methylisocitrate lyase: aceA (F1D97_06810).
(5) Acetyl-CoA + Glyoxylate <=> (S)-Malate. (S)-Malate + CoA <=> Acetyl-CoA + H2O + Glyoxylate (R00472, EC 2.3.3.9). Catalysed by malate synthase: aceB (F1D97_06805).
(6) (S)-Malate <=> Oxaloacetate. Reaction R00342 (F1D97_10905, F1D97_15555), as in step 10 of module M00009.

[Glycine cleavage system (module M00621, complete in this genome)]
(1) Glycine + Lipoylprotein <=> [Protein]-S8-aminomethyldihydrolipoyllysine + CO2 (R03425, EC 1.4.4.2). Catalysed by glycine cleavage system P protein (glycine dehydrogenase): gcvP (F1D97_04200).
(2) [Protein]-S8-aminomethyldihydrolipoyllysine + Tetrahydrofolate <=> Dihydrolipoylprotein + 5,10-Methylenetetrahydrofolate + Ammonia (R04125, EC 2.1.2.10). Catalysed by glycine cleavage system T protein (aminomethyltransferase): gcvT (F1D97_04205).
(3) Dihydrolipoylprotein => Lipoylprotein. Dihydrolipoylprotein + NAD+ <=> Lipoylprotein + NADH + H+ (R03815, EC 1.8.1.4). Catalysed by dihydrolipoyl dehydrogenase: lpdA.
(4) From the substrate of step 2: Glycine + Tetrahydrofolate => Ammonia + 5,10-Methylenetetrahydrofolate. Glycine + Tetrahydrofolate + NAD+ <=> 5,10-Methylenetetrahydrofolate + Ammonia + CO2 + NADH + H+ (R01221, EC 1.4.1.27). Catalysed by glycine cleavage system P protein (glycine dehydrogenase): gcvP; dihydrolipoyl dehydrogenase: lpdA; glycine cleavage system T protein (aminomethyltransferase): gcvT; glycine cleavage system H protein: gcvH (F1D97_04210).

[Serine biosynthesis, glycerate-3P => serine (module M00020, complete in this genome)]
(1) 3-Phospho-D-glycerate => 3-Phosphonooxypyruvate. 3-Phospho-D-glycerate + NAD+ <=> 3-Phosphonooxypyruvate + NADH + H+ (R01513, EC 1.1.1.95). Catalysed by D-3-phosphoglycerate dehydrogenase / 2-oxoglutarate reductase: serA (F1D97_10040).
(2) 3-Phosphonooxypyruvate => O-Phospho-L-serine. O-Phospho-L-serine + 2-Oxoglutarate <=> 3-Phosphonooxypyruvate + L-Glutamate (R04173, EC 2.6.1.52). Catalysed by phosphoserine aminotransferase: F1D97_06095.
(3) O-Phospho-L-serine => L-Serine. O-Phospho-L-serine + H2O <=> L-Serine + Orthophosphate (R00582, EC 3.1.3.3). Catalysed by phosphoserine phosphatase: serB (F1D97_10660).

[Cysteine biosynthesis, serine => cysteine (module M00021, complete in this genome)]
(1) L-Serine => O-Acetyl-L-serine. L-Serine + Acetyl-CoA <=> O-Acetyl-L-serine + CoA (R00586, EC 2.3.1.30). Catalysed by serine O-acetyltransferase: F1D97_06650, cysE (F1D97_09260).
(2) O-Acetyl-L-serine + Hydrogen sulfide => L-Cysteine. O-Acetyl-L-serine + Hydrogen sulfide <=> L-Cysteine + Acetate (R00897, EC 2.5.1.47). Catalysed by cysteine synthase: cysK (F1D97_09265).

[Phosphate acetyltransferase-acetate kinase pathway, acetyl-CoA => acetate (module M00579, complete in this genome)]
(1) Acetyl-CoA <=> Acetyl phosphate. Acetyl-CoA + Orthophosphate <=> CoA + Acetyl phosphate (R00230, EC 2.3.1.8). Catalysed by phosphate acetyltransferase: pta (F1D97_15740).
(2) Acetyl phosphate <=> Acetate. ATP + Acetate <=> ADP + Acetyl phosphate (R00315, EC 2.7.2.1). Catalysed by acetate kinase: F1D97_15745.

[Semi-phosphorylative Entner-Doudoroff pathway, gluconate => glycerate-3P (module M00308, partly present)]
(1) D-Gluconic acid => 2-Dehydro-3-deoxy-D-gluconate. Reaction R01538. No gene is listed for this step.
(2) 2-Dehydro-3-deoxy-D-gluconate => 2-Dehydro-3-deoxy-6-phospho-D-gluconate. ATP + 2-Dehydro-3-deoxy-D-gluconate <=> ADP + 2-Dehydro-3-deoxy-6-phospho-D-gluconate (R01541, EC 2.7.1.45). Catalysed by 2-dehydro-3-deoxygluconokinase: F1D97_00780.
(3) 2-Dehydro-3-deoxy-6-phospho-D-gluconate <=> D-Glyceraldehyde 3-phosphate + Pyruvate (R05605, EC 4.1.2.14). Catalysed by 2-dehydro-3-deoxyphosphogluconate aldolase / (4S)-4-hydroxy-2-oxoglutarate aldolase: eda (F1D97_00785).
(4) D-Glyceraldehyde 3-phosphate <=> 3-Phospho-D-glyceroyl phosphate. Reaction R01061 (gap), as in step 6 of module M00001.
(5) 3-Phospho-D-glyceroyl phosphate <=> 3-Phospho-D-glycerate. Reaction R01512 (F1D97_11835), as in step 7 of module M00001.

[C4-dicarboxylic acid cycle, NADP - malic enzyme type (module M00172, partly present)]
(1) Phosphoenolpyruvate => Oxaloacetate. Orthophosphate + Oxaloacetate <=> H2O + Phosphoenolpyruvate + CO2 (R00345, EC 4.1.1.31). Catalysed by phosphoenolpyruvate carboxylase: F1D97_14075.
(2) Oxaloacetate <=> (S)-Malate. Reaction R00343. No gene is listed for this step.
(3) (S)-Malate <=> Pyruvate + CO2. Reaction R00216. No gene is listed for this step.
(4) Pyruvate => Phosphoenolpyruvate. ATP + Pyruvate + Orthophosphate <=> AMP + Phosphoenolpyruvate + Diphosphate (R00206, EC 2.7.9.1). Catalysed by pyruvate, orthophosphate dikinase: F1D97_13870.

[Further reactions]
Acetyl-CoA => Malonyl-CoA. ATP + Acetyl-CoA + HCO3- <=> ADP + Orthophosphate + Malonyl-CoA (R00742, EC 6.4.1.2). Catalysed by acetyl-CoA/propionyl-CoA/long-chain acyl-CoA carboxylase, biotin carboxylase, biotin carboxyl carrier protein: F1D97_07465.
Propanoyl-CoA => (S)-Methylmalonyl-CoA. ATP + Propanoyl-CoA + HCO3- <=> ADP + Orthophosphate + (S)-Methylmalonyl-CoA (R01859, EC 6.4.1.3). Catalysed by acetyl-CoA/propionyl-CoA/long-chain acyl-CoA carboxylase, biotin carboxylase, biotin carboxyl carrier protein: F1D97_07465; propionyl-CoA/long-chain acyl-CoA carboxylase carboxyl transferase subunit: F1D97_07495.
Acetoacetyl-CoA <=> Acetyl-CoA. 2 Acetyl-CoA <=> CoA + Acetoacetyl-CoA (R00238, EC 2.3.1.9). Catalysed by acetyl-CoA C-acetyltransferase: F1D97_00405.
D-Erythrose 4-phosphate + Glycerone phosphate => Sedoheptulose 1,7-bisphosphate. Sedoheptulose 1,7-bisphosphate <=> Glycerone phosphate + D-Erythrose 4-phosphate (R01829, EC 4.1.2.13). Catalysed by fructose-bisphosphate aldolase, class II: fbaA.
Hydrogen peroxide => Oxygen. 2 Hydrogen peroxide <=> Oxygen + 2 H2O (R00009, EC 1.11.1.6). Catalysed by catalase: F1D97_10305.
Glycine => L-Serine. 5,10-Methylenetetrahydrofolate + Glycine + H2O <=> Tetrahydrofolate + L-Serine (R00945, EC 2.1.2.1). Catalysed by glycine hydroxymethyltransferase: F1D97_15490.
(S)-Malate <=> Pyruvate. (S)-Malate + NAD+ <=> Pyruvate + CO2 + NADH + H+ (R00214, EC 1.1.1.38). Catalysed by malate dehydrogenase (oxaloacetate-decarboxylating): F1D97_17065.
Acetate => Acetyl-CoA. ATP + Acetate + CoA <=> AMP + Diphosphate + Acetyl-CoA (R00235, EC 6.2.1.1). Catalysed by acetyl-CoA synthetase: acs (F1D97_17085).
10-Formyltetrahydrofolate => 5,10-Methenyltetrahydrofolate. 5,10-Methenyltetrahydrofolate + H2O <=> 10-Formyltetrahydrofolate + H+ (R01655, EC 3.5.4.9). Catalysed by methylenetetrahydrofolate dehydrogenase (NADP+) / methenyltetrahydrofolate cyclohydrolase: F1D97_02705, F1D97_15485.
5,10-Methenyltetrahydrofolate => 5,10-Methylenetetrahydrofolate. 5,10-Methylenetetrahydrofolate + NADP+ <=> 5,10-Methenyltetrahydrofolate + NADPH (R01220, EC 1.5.1.5). Catalysed by methylenetetrahydrofolate dehydrogenase (NADP+) / methenyltetrahydrofolate cyclohydrolase: F1D97_02705, F1D97_15485.
5,10-Methylenetetrahydrofolate => 5-Methyltetrahydrofolate. 5-Methyltetrahydrofolate + NAD+ <=> 5,10-Methylenetetrahydrofolate + NADH + H+ (R07168, EC 1.5.1.54). Catalysed by methylenetetrahydrofolate reductase (NADH): F1D97_04240.
Propanoyl-CoA => Propenoyl-CoA. Propanoyl-CoA + Oxygen <=> Propenoyl-CoA + Hydrogen peroxide (R12356, EC 1.3.3.6). Catalysed by acyl-CoA oxidase: F1D97_00395.
D-Ribose 5-phosphate <=> 5-Phospho-alpha-D-ribose 1-diphosphate. ATP + D-Ribose 5-phosphate <=> AMP + 5-Phospho-alpha-D-ribose 1-diphosphate (R01049, EC 2.7.6.1). Catalysed by ribose-phosphate pyrophosphokinase: F1D97_06645.
2-Oxoglutarate <=> L-Glutamate. L-Glutamate + NADP+ + H2O <=> 2-Oxoglutarate + Ammonia + NADPH + H+ (R00248, EC 1.4.1.3). Catalysed by glutamate dehydrogenase (NAD(P)+): F1D97_14870.
(Z)-But-2-ene-1,2,3-tricarboxylate <=> (2S,3R)-3-Hydroxybutane-1,2,3-tricarboxylate. (2S,3R)-3-Hydroxybutane-1,2,3-tricarboxylate <=> (Z)-But-2-ene-1,2,3-tricarboxylate + H2O (R04425, EC 4.2.1.99). Catalysed by aconitate hydratase A / 2-methylisocitrate dehydratase: acnA.
Pyruvate => Acetyl-CoA. Pyruvate + CoA + NAD+ <=> Acetyl-CoA + CO2 + NADH + H+ (R00209, EC 1.2.1.104). Catalysed by pyruvate dehydrogenase E1 component: aceE (F1D97_13245); dihydrolipoyl dehydrogenase: lpdA; pyruvate dehydrogenase E2 component (dihydrolipoyllysine-residue acetyltransferase): sucB (F1D97_12955).
Butanoyl-CoA => Crotonoyl-CoA. Butanoyl-CoA + FAD <=> FADH2 + Crotonoyl-CoA (R01175, EC 1.3.3.6). Catalysed by acyl-CoA oxidase: F1D97_00395.
2-Oxoglutarate => Succinyl-CoA. 2-Oxoglutarate + CoA + NAD+ <=> Succinyl-CoA + CO2 + NADH + H+ (R08549, EC 1.2.1.105). Catalysed by dihydrolipoyl dehydrogenase: lpdA; multifunctional 2-oxoglutarate metabolism enzyme: F1D97_08450.
alpha-D-Glucose 6-phosphate <=> beta-D-Fructose 6-phosphate (R02740, EC 5.3.1.9). Catalysed by glucose-6-phosphate isomerase: pgi.
L-Serine => Ammonia + Pyruvate. L-Serine <=> Pyruvate + Ammonia (R00220, EC 4.3.1.19). Catalysed by threonine dehydratase: F1D97_06955.
D-Gluconic acid => 6-Phospho-D-gluconate. ATP + D-Gluconic acid <=> ADP + 6-Phospho-D-gluconate (R01737, EC 2.7.1.12). Catalysed by gluconokinase: F1D97_00805.

[Modules complete in this genome]
Serine biosynthesis, glycerate-3P => serine (M00020)
Cysteine biosynthesis, serine => cysteine (M00021)
Citrate cycle, first carbon oxidation, oxaloacetate => 2-oxoglutarate (M00010)
Citrate cycle, second carbon oxidation, 2-oxoglutarate => oxaloacetate (M00011)
Glyoxylate cycle (M00012)
Glycolysis, core module involving three-carbon compounds (M00002)
Pentose phosphate pathway (Pentose phosphate cycle) (M00004)
PRPP biosynthesis, ribose-5P => PRPP (M00005)
Pentose phosphate pathway, oxidative phase, glucose-6P => ribulose-5P (M00006)
Glycolysis (Embden-Meyerhof pathway), glucose => pyruvate (M00001)
Pentose phosphate pathway, non-oxidative phase, fructose-6P => ribose-5P (M00007)
Citrate cycle (TCA cycle, Krebs cycle) (M00009)
Glycine cleavage system (M00621)
Phosphate acetyltransferase-acetate kinase pathway, acetyl-CoA => acetate (M00579)
CAM (Crassulacean acid metabolism), dark (M00168)
Pyruvate oxidation, pyruvate => acetyl-CoA (M00307)
